A KEGG organism pathway
Organism: Bacillus sp. KICET-1
Derived from the reference map by orthology, which does not show that the pathway is active here.
Only part of this genome's gene assignments is listed here.

Reaction sequence 1 (genes listed for only part of it):
Step 1: D-Fructose 6-phosphate => D-Glucosamine 6-phosphate. Reaction R00768.
Step 2: D-Glucosamine 6-phosphate => alpha-D-Glucosamine 1-phosphate. Reaction R02060.
Step 3: alpha-D-Glucosamine 1-phosphate => N-Acetyl-alpha-D-glucosamine 1-phosphate. Acetyl-CoA + alpha-D-Glucosamine 1-phosphate <=> CoA + N-Acetyl-alpha-D-glucosamine 1-phosphate (R05332, EC 2.3.1.157). Catalysed by bifunctional UDP-N-acetylglucosamine pyrophosphorylase / glucosamine-1-phosphate N-acetyltransferase: glmU (OVA33_04200).
Step 4: N-Acetyl-alpha-D-glucosamine 1-phosphate => UDP-N-acetyl-alpha-D-glucosamine. UTP + N-Acetyl-alpha-D-glucosamine 1-phosphate <=> Diphosphate + UDP-N-acetyl-alpha-D-glucosamine (R00416, EC 2.7.7.23). Catalysed by bifunctional UDP-N-acetylglucosamine pyrophosphorylase / glucosamine-1-phosphate N-acetyltransferase: glmU.

Further reactions:
- D-Glucose 1-phosphate => CDP-glucose. CTP + D-Glucose 1-phosphate <=> Diphosphate + CDP-glucose (R00956, EC 2.7.7.33). Catalysed by glucose-1-phosphate cytidylyltransferase: rfbF (OVA33_00675).
- UDP-glucose <=> UDP-alpha-D-galactose (R00291, EC 5.1.3.2). Catalysed by UDP-glucose 4-epimerase: galE (OVA33_05650), galE (OVA33_18660).

The pathway described above: Biosynthesis of nucleotide sugars - Bacillus sp. KICET-1
KEGG pathway baki01250
Class: Pathway map

Modules complete in this genome:
- UDP-GlcNAc biosynthesis, prokaryotes, Fru-6P => UDP-GlcNAc (M00909)
- UDP-MurNAc biosynthesis, Fru-6P => UDP-MurNAc (M00995)
